Pyruvate metabolism in Denitrobacterium detoxificans
Subsystem of 79604.0 (lanl/friendlyNets), a genome-scale metabolic model of Denitrobacterium detoxificans. It holds 3 reactions and 3 genes.
The model file names no subsystems; reactions are grouped by the subsystem or pathway that their identifiers have in BiGG, VMH, KEGG or MetaCyc, so a group may be only a fragment of its pathway.

reaction | equation | compartment | EC | gene rule | PMID
rxn01053_c0: (S)-lactaldehyde:NAD+ oxidoreductase | L-Lactaldehyde + H2O + NAD <-> L-Lactate + NADH + 2 H+ | cytosol | 1.2.1.-, 1.2.1.21, 1.2.1.22 | WP_066663753.1 | -
rxn00151_c0: ATP:pyruvate,phosphate phosphotransferase | ATP + Phosphate + Pyruvate -> PPi + AMP + Phosphoenolpyruvate + 2 H+ | cytosol | 2.7.9.1 | WP_066661804.1 | -
rxn00227_c0: Acetyl phosphate phosphohydrolase | H2O + Acetylphosphate -> Phosphate + Acetate + H+ | cytosol | 3.6.1.7 | WP_066660006.1 | -

Genes: WP_066663753.1, WP_066661804.1, WP_066660006.1